AGORA2 Escherichia coli KTE206: Propanoate metabolism
Organism: Escherichia coli KTE206
17 reactions and 34 genes.

1. 2-Hydroxybutyrate:NAD+ Oxidoreductase, EC 1.1.1.27
   2-Hydroxybutyrate + NAD+ <-> 2-Oxobutanoate + H+ + NADH  (cytosol)
   Genes: A15M_RS20365 or A15M_RS04175

2. 2-Oxobutanoate formate lyase, EC 2.3.1.54
   2-Oxobutanoate + CoA -> Formate + Propanoyl-CoA  (cytosol)
   Genes: (A15M_RS22890 or A15M_RS06535 or A15M_RS02330 or A15M_RS17750) or A15M_RS06535

3. 2-Methylcitrate Synthase, EC 2.3.3.5
   H2O + Oxaloacetate + Propanoyl-CoA -> 2-methylcitrate(3-) + CoA + H+  (cytosol)
   Genes: (A15M_RS19805 or WP_001285909.1) or A15M_RS02020

4. 2-methylcitrate dehydratase, EC 4.2.1.79
   2-methylcitrate(3-) -> (Z)-but-2-ene-1,2,3-tricarboxylate + H2O  (cytosol)
   Genes: A15M_RS19800 or WP_000116026.1

5. 2-methylisocitrate dehydratase, EC 4.2.1.99
   (Z)-but-2-ene-1,2,3-tricarboxylate + H2O -> (2S,3R)-3-hydroxybutane-1,2,3-tricarboxylate  (cytosol)

6. methylisocitrate lyase, EC 4.1.3.30
   (2S,3R)-3-hydroxybutane-1,2,3-tricarboxylate <-> Pyruvate + Succinate  (cytosol)
   Genes: WP_000052198.1 or A15M_RS19810

7. Malonyl CoA pyruvate carboxytransferase
   Malonyl-CoA + Pyruvate <-> Acetyl-CoA + Oxaloacetate  (cytosol)
   Genes: A15M_RS00755

8. S 2 Methyl 3 oxopropanoyl CoA pyruvate carboxyltransferase
   (S)-methylmalonyl-CoA(5-) + Pyruvate <-> Oxaloacetate + Propanoyl-CoA  (cytosol)
   Genes: A15M_RS00755

9. Propanoyl-CoA:acetyl-CoA C-acyltransferase
   choloyl-CoA(4-) + Propanoyl-CoA <-> 3alpha,7alpha,12alpha-trihydroxy-24-oxo-5beta-cholestan-26-oyl-CoA(4-) + CoA  (cytosol)
   Genes: A15M_RS19770 or WP_001298545.1

10. Phosphate acetyltransferase, EC 2.3.1.8
   phosphate + Propanoyl-CoA -> CoA + Propanoyl phosphate  (cytosol)
   Genes: WP_000583009.1 or WP_000086708.1 or A15M_RS10545

11. Propionate kinase, EC 2.7.2.1
   ADP + Propanoyl phosphate <-> ATP + Propionate  (cytosol)
   Genes: (A15M_RS06530 or A15M_RS10550 or WP_000095707.1) or (WP_001298325.1 or A15M_RS06530) or (WP_001298325.1 or A15M_RS06530)

12. Acetate Coenzyme A Ligase (ADP-Forming), EC 6.2.1.13
   ATP + CoA + Propionate -> ADP + phosphate + Propanoyl-CoA  (cytosol)
   Genes: (A15M_RS01665 or WP_000078223.1) and (A15M_RS19795 or WP_000010261.1)

13. Acetyl Coenzyme A Synthase (Propionate), EC 6.2.1.17
   ATP + CoA + Propionate -> AMP + Propanoyl-CoA + Diphosphate  (cytosol)
   Genes: WP_000010261.1 or A15M_RS19795

14. 3-Hydroxypropionate Dehydrogenase, EC 1.1.1.59
   3-hydroxypropionate + NAD+ <-> H+ + 3-oxopropanoate + NADH  (cytosol)
   Genes: A15M_RS14395

15. 3-Oxopropanoate:NADP+ oxidoreductase (decarboxylating, CoA-acetylating)
   CoA + 3-oxopropanoate + NADP+ <-> H+ + Malonyl-CoA + NADPH  (cytosol)
   Genes: WP_001289157.1 or WP_000799949.1 or A15M_RS05010

16. Acetoacetyl Coenzyme A:Acetate Coa-Transferase, EC 6.2.1.16
   Acetoacetate + ATP + CoA -> Acetoacetyl-CoA + AMP + Diphosphate  (cytosol)
   Genes: unknown gene and (A15M_RS13300 or WP_001295492.1)

17. Methylmalonyl-CoA mutase, EC 5.4.99.2
   Succinyl-CoA <-> (R)-methylmalonyl-CoA(5-)  (cytosol)
   Genes: A15M_RS07755

Genes: A15M_RS20365, A15M_RS04175, A15M_RS14395, A15M_RS13300, WP_001295492.1, A15M_RS01665, WP_000078223.1, A15M_RS19795, WP_000010261.1, A15M_RS00755, A15M_RS19800, WP_000116026.1, WP_000052198.1, A15M_RS19810, A15M_RS19805, WP_001285909.1, A15M_RS02020, A15M_RS07755, WP_001289157.1, WP_000799949.1, A15M_RS05010, A15M_RS22890, A15M_RS06535, A15M_RS02330, A15M_RS17750, A15M_RS06530, A15M_RS10550, WP_000095707.1, WP_001298325.1, A15M_RS19770, WP_001298545.1, WP_000583009.1, WP_000086708.1, A15M_RS10545